Reactions with no subsystem in Saccharomyces cerevisiae S288C (part 4 of 128)
Subsystem of modelSCE_Inulinase (edkerk/pcSecYeastSpecies), a genome-scale metabolic model of Saccharomyces cerevisiae S288C. It holds 21267 reactions and 874 genes.

- H+ + ATP + nicotinic acid D-ribonucleotide → diphosphate + deamido-NAD(+) in the cytoplasm. nicotinate-nucleotide adenylyltransferase, encoded by NMA1 [YLR328W].
- 2 H+ + PRPP + quinolinate → CO2 + diphosphate + nicotinic acid D-ribonucleotide in the cytoplasm. nicotinate-nucleotide diphosphorylase (carboxylating), encoded by BNA6 [YFR047C].
- PRPP + 9H-xanthine → diphosphate + xanthosine-5-phosphate in the cytoplasm. xanthine phosphoribosyltransferase, encoded by XPT1 [YJR133W].
- ATP + ribose-5-phosphate → H+ + AMP + PRPP in the cytoplasm. phosphoribosylpyrophosphate synthetase, encoded by PRS1 [YKL181W] and PRS4 [YBL068W].
- ATP + ribose-5-phosphate → H+ + AMP + PRPP in the cytoplasm. phosphoribosylpyrophosphate synthetase, encoded by PRS2 [YER099C] and PRS5 [YOL061W].
- ATP + ribose-5-phosphate → H+ + AMP + PRPP in the cytoplasm. phosphoribosylpyrophosphate synthetase, encoded by PRS4 [YBL068W] and PRS5 [YOL061W].
- ribose-5-phosphate → D-ribulose 5-phosphate in the cytoplasm. ribose-5-phosphate isomerase, encoded by RKI1 [YOR095C].
- uracil + ribose-5-phosphate → H2O + pseudouridine 5'-phosphate in the cytoplasm. yUMP synthetase, encoded by PUS2 [YGL063W].
- H2O + pseudouridine 5'-phosphate → uracil + ribose-5-phosphate in the cytoplasm. yUMP synthetase, encoded by PUS2 [YGL063W].
- uracil + ribose-5-phosphate → H2O + pseudouridine 5'-phosphate in the cytoplasm. yUMP synthetase, encoded by PUS4 [YNL292W].
- H2O + pseudouridine 5'-phosphate → uracil + ribose-5-phosphate in the cytoplasm. yUMP synthetase, encoded by PUS4 [YNL292W].
- uracil + ribose-5-phosphate → H2O + pseudouridine 5'-phosphate in the cytoplasm. yUMP synthetase, encoded by PUS1 [YPL212C].
- H2O + pseudouridine 5'-phosphate → uracil + ribose-5-phosphate in the cytoplasm. yUMP synthetase, encoded by PUS1 [YPL212C].
- H2O + uridine → uracil + D-ribose in the cytoplasm. uridine hydrolase, encoded by URH1 [YDR400W].
- ATP + D-ribose → H+ + ADP + ribose-5-phosphate in the cytoplasm. ribokinase, encoded by RBK1 [YCR036W].
- UDP-N-acetyl-alpha-D-glucosamine + N-acetyl-D-diglucosaminyldiphosphodolichol → UDP + N,N-diacetylchitobiosyldiphosphodolichol in the cytoplasm. UDP-GlcNAc transferase, encoded by ALG14 [YBR070C] and ALG13 [YGL047W].
- GDP-alpha-D-mannose + N,N-diacetylchitobiosyldiphosphodolichol → GDP + alpha-D-mannosyldiacetylchitobiosyldiphosphodolichol in the cytoplasm. Mannosyltransferase, encoded by ALG1 [YBR110W].
- GDP-alpha-D-mannose + alpha-D-mannosyldiacetylchitobiosyldiphosphodolichol → GDP + Mannose(2)GlucoseNAc(2)-PP-dolichol in the cytoplasm. alpha-1,3-mannosyltransferase, encoded by ALG2 [YGL065C].
- GDP-alpha-D-mannose + Mannose(2)GlucoseNAc(2)-PP-dolichol → GDP + Mannose(3)GlucoseNAc(2)-PP-dolichol in the cytoplasm. alpha-1,6-mannosyltransferase, encoded by ALG2 [YGL065C].
- GDP-alpha-D-mannose + Mannose(3)GlucoseNAc(2)-PP-dolichol → GDP + Mannose(4)GlucoseNAc(2)-PP-dolichol in the cytoplasm. alpha-1,2-mannosyltransferase, encoded by ALG11 [YNL048W].
- GDP-alpha-D-mannose + Mannose(4)GlucoseNAc(2)-PP-dolichol → GDP + Mannose(5)GlucoseNAc(2)-PP-dolichol in the cytoplasm. alpha-1,2-mannosyltransferase, encoded by ALG11 [YNL048W].
- UDP-D-glucose + dolichyl phosphate → UDP + dolichyl beta-D-glucosyl phosphate in the cytoplasm. UDPglucose:dolichyl-phosphate beta-D-glucosyltransferase, encoded by ALG5 [YPL227C].
- 13 isopentenyl diphosphate + farnesyl diphosphate → 13 diphosphate + Dehydrodolichol diphosphate in the cytoplasm. dehydrodolichyl diphosphate synthase, encoded by RER2 [YBR002C].
- isopentenyl diphosphate → prenyl diphosphate(3-) in the cytoplasm. isopentenyl-diphosphate D-isomerase, encoded by IDI1 [YPL117C].
- prenyl diphosphate(3-) → isopentenyl diphosphate in the cytoplasm. isopentenyl-diphosphate D-isomerase, encoded by IDI1 [YPL117C].
- GTP + (R)-mevalonate → H+ + GDP + (R)-5-phosphomevalonic acid in the cytoplasm. mevalonate kinase (gtp), encoded by ERG12 [YMR208W].
- UTP + (R)-mevalonate → H+ + UDP + (R)-5-phosphomevalonic acid in the cytoplasm. mevalonate kinase (UTP), encoded by ERG12 [YMR208W].
- 2 H+ + 2 NADPH + 3-hydroxy-3-methylglutaryl-CoA → 2 NADP(+) + CoA + (R)-mevalonate in the cytoplasm. hydroxymethylglutaryl CoA reductase, encoded by HMG1 [YML075C].
- H2O + acetyl-CoA + glyoxylate → H+ + CoA + (S)-malate in the cytoplasm. malate synthase, encoded by DAL7 [YIR031C].
- H2O + acetyl-CoA + glyoxylate → H+ + CoA + (S)-malate in the cytoplasm. malate synthase, encoded by MLS1 [YNL117W].
- acetyl-CoA + L-serine → CoA + O-acetyl-L-serine in the cytoplasm. serine O-acetyltransferase, encoded by NAT1 [YDL040C] and NAT2 [YGR147C] and ARD1 [YHR013C].
- acetyl-CoA + L-serine → CoA + O-acetyl-L-serine in the cytoplasm. serine O-acetyltransferase, encoded by NAT1 [YDL040C] and NAT2 [YGR147C].
- acetyl-CoA + spermine → H+ + CoA + N(1)-acetylspermine in the cytoplasm. diamine transaminase, encoded by PAA1 [YDR071C].
- H2O + oxygen + N(1)-acetylspermine → 3-aminopropanal + hydrogen peroxide + N(1)-acetylspermidine in the cytoplasm. poylamine oxidase, encoded by FMS1 [YMR020W].
- NAD + H2O + 3-aminopropanal → 2 H+ + NADH + beta-alanine in the cytoplasm. aldehyde dehydrogenase (3-aminopropanal, NAD), encoded by HFD1 [YMR110C].
- NAD + H2O + 3-aminopropanal → 2 H+ + NADH + beta-alanine in the cytoplasm. aldehyde dehydrogenase (3-aminopropanal, NAD), encoded by ALD3 [YMR169C].
- NAD + H2O + 3-aminopropanal → 2 H+ + NADH + beta-alanine in the cytoplasm. aldehyde dehydrogenase (3-aminopropanal, NAD), encoded by ALD2 [YMR170C].
- H2O + oxygen + N(1)-acetylspermidine → 3-aminopropanal + hydrogen peroxide + N-acetylputrescine in the cytoplasm. polyamine oxidase, encoded by FMS1 [YMR020W].
- acetyl-CoA + spermidine → H+ + CoA + N(1)-acetylspermidine in the cytoplasm. spermidine acetyltransferase, no gene assigned.
- 24 H+ + 16 NADPH + acetyl-CoA + 8 malonyl-CoA → 8 H2O + 16 NADP(+) + 8 CoA + 8 CO2 + stearoyl-CoA in the cytoplasm. fatty-acyl-CoA synthase (n-C18:0CoA), encoded by FAS1 [YKL182W] and FAS2 [YPL231W].
- acetyl-CoA + [protein]-L-lysine → H+ + CoA + [protein]-N(6)-acetyl-L-lysine in the cytoplasm. D-amino-acid N-acetyltransferase HPA3 (DNT) (EC 2.3.1.36) (EC 2.3.1.48) (Histone and other protein acetyltransferase 3), encoded by HPA3 [YEL066W].
- H+ + CoA + [protein]-N(6)-acetyl-L-lysine → acetyl-CoA + [protein]-L-lysine in the cytoplasm. D-amino-acid N-acetyltransferase HPA3 (DNT) (EC 2.3.1.36) (EC 2.3.1.48) (Histone and other protein acetyltransferase 3), encoded by HPA3 [YEL066W].
- H+ + CoA + N-acetyl-L-cysteine ⇌ acetyl-CoA + L-cysteine in the cytoplasm. Amino-Acid N-Acetyltransferase, no gene assigned.
- H+ + L-glycine + L-cysteine + O-acetyl-L-homoserine + D-xylulose 5-phosphate → pyruvate + 3 H2O + ammonium + CO2 + gamma-aminobutyrate + acetate + 4-methyl-5-(2-phosphonooxyethyl)thiazole in the cytoplasm. thiazole phosphate synthesis (xylulose 5-phosphate), no gene assigned.
- pyruvate + L-tyrosine → L-alanine + 3-(4-hydroxyphenyl)pyruvate in the cytoplasm. tyrosine transaminase, encoded by ARO9 [YHR137W].
- oxygen + 3-(4-hydroxyphenyl)pyruvate → CO2 + homogentisate in the cytoplasm. 4-Hydroxyphenylpyruvate:oxygen oxidoreductase (hydroxylating,decarboxylating), no gene assigned.
- oxygen + homogentisate → H+ + 4-maleylacetoacetate in the cytoplasm. Homogentisate:oxygen 1,2-oxidoreductase (decyclizing), no gene assigned.
- 4-maleylacetoacetate → 4-fumarylacetoacetate in the cytoplasm. 4-Maleylacetoacetate cis-trans-isomerase, no gene assigned.
- H2O + 4-fumarylacetoacetate → H+ + fumarate + acetoacetate in the cytoplasm. 4-fumarylacetoacetate fumarylhydrolase, no gene assigned.
- CoA + ATP + acetoacetate → AMP + acetoacetyl-CoA + diphosphate in the cytoplasm. Acetoacetate:CoA ligase (AMP-forming), no gene assigned.
- 2 pyruvate → 4-hydroxy-4-methyl-2-oxoglutarate in the cytoplasm. 4-hydroxy-4-methyl-2-oxoglutarate pyruvate-lyase (pyruvate-forming), encoded by YER010C.
- 4-hydroxy-4-methyl-2-oxoglutarate → 2 pyruvate in the cytoplasm. 4-hydroxy-4-methyl-2-oxoglutarate pyruvate-lyase (pyruvate-forming), encoded by YER010C.
- pyruvate + ammonium → D-Serine in the cytoplasm. D-serine ammonia-lyase, encoded by DSD1 [YGL196W].
- D-Serine → pyruvate + ammonium in the cytoplasm. D-serine ammonia-lyase, encoded by DSD1 [YGL196W].
- 2 pyruvate + H+ → CO2 + (2S)-2-acetolactate in the cytoplasm. pyruvate:pyruvate acetaldehydetransferase (decarboxylating); (S)-2-acetolactate pyruvate-lyase (carboxylating), no gene assigned.
- H2O + O-phosphonatooxy-D-serine(2-) ⇌ phosphate + D-Serine in the cytoplasm. D-O-Phosphoserine phosphohydrolase, no gene assigned.
- L-glycine + L-cysteine → H2O + L-cysteinylglycine in the cytoplasm. L-cysteinylglycine dipeptidase, encoded by DUG1 [YFR044C].
- alpha-D-glucosamine 6-phosphate → alpha-D-glucosamine 1-phosphate in the cytoplasm. phosphoglucosamine mutase, encoded by PCM1 [YEL058W].
- alpha-D-glucosamine 1-phosphate → alpha-D-glucosamine 6-phosphate in the cytoplasm. phosphoglucosamine mutase, encoded by PCM1 [YEL058W].
- N-acetyl-D-glucosamine 6-phosphate → N-acetyl-alpha-D-glucosamine 1-phosphate in the cytoplasm. phosphoacetylglucosamine mutase, encoded by PCM1 [YEL058W].
- N-acetyl-alpha-D-glucosamine 1-phosphate → N-acetyl-D-glucosamine 6-phosphate in the cytoplasm. phosphoacetylglucosamine mutase, encoded by PCM1 [YEL058W].
- H+ + UTP + N-acetyl-alpha-D-glucosamine 1-phosphate → diphosphate + UDP-N-acetyl-alpha-D-glucosamine in the cytoplasm. UDP-N-acetylglucosamine diphosphorylase, encoded by QRI1 [YDL103C].
- UDP-N-acetyl-alpha-D-glucosamine → H+ + UDP + chitin in the cytoplasm. chitin synthase, encoded by CHS3 [YBR023C].
- H2O + chitin → N-Acetyl-D-glucosamine in the cytoplasm. [1,4-(N-Acetyl-beta-D-glucosaminyl)]n glycanohydrolase, encoded by CTS2 [YDR371W].
- N-Acetyl-D-glucosamine → H2O + chitin in the cytoplasm. [1,4-(N-Acetyl-beta-D-glucosaminyl)]n glycanohydrolase, encoded by CTS2 [YDR371W].
- H2O + chitin → N-Acetyl-D-glucosamine in the cytoplasm. [1,4-(N-Acetyl-beta-D-glucosaminyl)]n glycanohydrolase, encoded by CTS1 [YLR286C].
- N-Acetyl-D-glucosamine → H2O + chitin in the cytoplasm. [1,4-(N-Acetyl-beta-D-glucosaminyl)]n glycanohydrolase, encoded by CTS1 [YLR286C].
- UDP-N-acetyl-alpha-D-glucosamine → H+ + UDP + chitin in the cytoplasm. chitin synthase, encoded by CHS2 [YBR038W].
- UDP-N-acetyl-alpha-D-glucosamine → H+ + UDP + chitin in the cytoplasm. chitin synthase, encoded by CHS1 [YNL192W].
- diphosphate + UDP-N-acetyl-alpha-D-glucosamine → H+ + UTP + N-acetyl-alpha-D-glucosamine 1-phosphate in the cytoplasm. UDP-N-acetylglucosamine diphosphorylase, encoded by QRI1 [YDL103C].
- ammonium + ATP + UTP → 2 H+ + phosphate + ADP + CTP in the cytoplasm. CTP synthase (NH3), encoded by URA7 [YBL039C].
- ammonium + ATP + UTP → 2 H+ + phosphate + ADP + CTP in the cytoplasm. CTP synthase (NH3), encoded by URA8 [YJR103W].
- H+ + UTP + alpha-D-galactose 1-phosphate → diphosphate + UDP-D-galactose in the cytoplasm. galactose-1-phosphate uridylyltransferase, encoded by GAL7 [YBR018C].
- UDP-D-galactose → UDP-D-glucose in the cytoplasm. UDPglucose 4-epimerase, encoded by GAL10 [YBR019C].
- UDP-D-glucose + H2O → H+ + UDP + glycogen in the cytoplasm. glycogen (starch) synthase, encoded by GSY1 [YFR015C] and GLG2 [YJL137C].
- H2O + glycogen → D-glucose in the cytoplasm. glucan 1,4-alpha-glucosidase, encoded by GDB1 [YPR184W].
- ATP + D-glucose → H+ + ADP + D-glucose 6-phosphate in the cytoplasm. hexokinase (D-glucose:ATP), encoded by GLK1 [YCL040W].
- D-glucose 6-phosphate → D-fructose 6-phosphate in the cytoplasm. glucose-6-phosphate isomerase, encoded by PGI1 [YBR196C].
- D-fructose 6-phosphate → D-mannose 6-phosphate in the cytoplasm. mannose-6-phosphate isomerase, encoded by PMI40 [YER003C].
- D-mannose 6-phosphate → D-fructose 6-phosphate in the cytoplasm. mannose-6-phosphate isomerase, encoded by PMI40 [YER003C].
- ATP + D-fructose 6-phosphate → H+ + ADP + D-fructose 1,6-bisphosphate in the cytoplasm. phosphofructokinase, encoded by PFK2 [YMR205C]. Closed in the default model.
- D-fructose 1,6-bisphosphate → dihydroxyacetone phosphate + glyceraldehyde 3-phosphate in the cytoplasm. fructose-bisphosphate aldolase, encoded by FBA1 [YKL060C].
- ATP + D-fructose 6-phosphate → H+ + ADP + D-fructose 1,6-bisphosphate in the cytoplasm. phosphofructokinase, encoded by PFK1 [YGR240C] and PFK2 [YMR205C].
- D-tagatofuranose 6-phosphate ⇌ D-fructose 6-phosphate in the cytoplasm. D-tagatose 6-phosphate 4-epimerase, no gene assigned.
- D-mannose 6-phosphate → D-mannose 1-phosphate in the cytoplasm. phosphomannomutase, encoded by SEC53 [YFL045C].
- H+ + GTP + D-mannose 1-phosphate → diphosphate + GDP-alpha-D-mannose in the cytoplasm. mannose-1-phosphate guanylyltransferase, encoded by PSA1 [YDL055C].
- GDP-alpha-D-mannose + N,N'-diacetylchitobiosyldiphosphodolichol → GDP + beta-D-mannosyldiacetylchitobiosyldiphosphodolichol in the cytoplasm. beta-1,4 mannosyltransferase, encoded by ALG1 [YBR110W].
- D-mannose 1-phosphate → D-mannose 6-phosphate in the cytoplasm. phosphomannomutase, encoded by SEC53 [YFL045C].
- D-glucose 6-phosphate → 1D-myo-inositol 1-phosphate in the cytoplasm. myo-inositol-1-phosphate synthase, encoded by INO1 [YJL153C].
- H2O + 1D-myo-inositol 1-phosphate → phosphate + myo-inositol in the cytoplasm. myo-inositol 1-phosphatase, encoded by INM2 [YDR287W].
- H2O + 1D-myo-inositol 1-phosphate → phosphate + myo-inositol in the cytoplasm. myo-inositol 1-phosphatase, encoded by INM1 [YHR046C].
- D-glucose 6-phosphate → D-glucose 1-phosphate in the cytoplasm. phosphoglucomutase, encoded by PGM2 [YMR105C].
- D-glucose 1-phosphate → D-glucose 6-phosphate in the cytoplasm. phosphoglucomutase, encoded by PGM2 [YMR105C].
- D-glucose 6-phosphate → D-glucose 1-phosphate in the cytoplasm. phosphoglucomutase, encoded by PGM1 [YKL127W].
- D-glucose 1-phosphate → D-glucose 6-phosphate in the cytoplasm. phosphoglucomutase, encoded by PGM1 [YKL127W].
- UDP-D-galactose + D-glucose 1-phosphate → UDP-D-glucose + alpha-D-galactose 1-phosphate in the cytoplasm. UDPglucose--hexose-1-phosphate uridylyltransferase, encoded by GAL7 [YBR018C].
- UDP-D-glucose + alpha-D-galactose 1-phosphate → UDP-D-galactose + D-glucose 1-phosphate in the cytoplasm. UDPglucose--hexose-1-phosphate uridylyltransferase, encoded by GAL7 [YBR018C].
- H+ + UTP + D-glucose 1-phosphate → UDP-D-glucose + diphosphate in the cytoplasm. UTP-glucose-1-phosphate uridylyltransferase, encoded by YHL012W.
- UDP-D-glucose + H2O → H+ + UDP + glycogen in the cytoplasm. glycogen (starch) synthase, encoded by GSY1 [YFR015C] and GLG1 [YKR058W].
- phosphate + glycogen → D-glucose 1-phosphate in the cytoplasm. glycogen phosphorylase, encoded by GPH1 [YPR160W].
- H+ + UTP + D-glucose 1-phosphate → UDP-D-glucose + diphosphate in the cytoplasm. UTP-glucose-1-phosphate uridylyltransferase, encoded by UGP1 [YKL035W].
- UDP-D-glucose + H2O → H+ + UDP + glycogen in the cytoplasm. glycogen (starch) synthase, encoded by GLG2 [YJL137C] and GSY2 [YLR258W].
- UDP-D-glucose + H2O → H+ + UDP + glycogen in the cytoplasm. glycogen (starch) synthase, encoded by GLG1 [YKR058W] and GSY2 [YLR258W].
- UDP-D-glucose + ergosterol → H+ + UDP + ergosterol 3-beta-D-glucoside in the cytoplasm. UDP-glucose:ergosterol glucosyltransferase, encoded by ATG26 [YLR189C].
- UDP-D-glucose → UDP-D-galactose in the cytoplasm. UDPglucose 4-epimerase, encoded by GAL10 [YBR019C].
- UDP-D-glucose + diphosphate → H+ + UTP + D-glucose 1-phosphate in the cytoplasm. UTP-glucose-1-phosphate uridylyltransferase, encoded by YHL012W.
- H2O + UTP → H+ + UDP + phosphate in the cytoplasm. nucleoside triphosphatase, encoded by YND1 [YER005W].
- UDP-D-glucose + diphosphate → H+ + UTP + D-glucose 1-phosphate in the cytoplasm. UTP-glucose-1-phosphate uridylyltransferase, encoded by UGP1 [YKL035W].
- ATP + D-glucose → H+ + ADP + D-glucose 6-phosphate in the cytoplasm. hexokinase (D-glucose:ATP), encoded by HXK1 [YFR053C].
- ATP + D-glucose → H+ + ADP + D-glucose 6-phosphate in the cytoplasm. hexokinase (D-glucose:ATP), encoded by HXK2 [YGL253W].
- ATP + D-glucose → ADP + D-glucose 6-phosphate in the cytoplasm. ATP:D-glucose 6-phosphotransferase, encoded by EMI2 [YDR516C]. Closed in the default model.
- D-glucose + D-fructose → H2O + sucrose in the cytoplasm. sucrose glucohydrolase, encoded by IMA2 [YOL157C].
- H2O + sucrose → D-glucose + D-fructose in the cytoplasm. sucrose glucohydrolase, encoded by IMA2 [YOL157C].
- ATP + D-fructose → H+ + ADP + D-fructose 6-phosphate in the cytoplasm. hexokinase (D-fructose:ATP), encoded by NGK1 [YLR446W].
- ATP + D-fructose → H+ + ADP + D-fructose 6-phosphate in the cytoplasm. hexokinase (D-fructose:ATP), encoded by HXK1 [YFR053C].
- ATP + D-fructose → H+ + ADP + D-fructose 6-phosphate in the cytoplasm. hexokinase (D-fructose:ATP), encoded by HXK2 [YGL253W].
- H+ + NADH + D-fructose → NAD + Mannitol in the cytoplasm. D-Mannitol:NAD+ 2-oxidoreductase, encoded by DSF1 [YEL070W].
- NAD + Mannitol → H+ + NADH + D-fructose in the cytoplasm. D-Mannitol:NAD+ 2-oxidoreductase, encoded by DSF1 [YEL070W].
- H+ + NADH + D-fructose → NAD + Mannitol in the cytoplasm. D-Mannitol:NAD+ 2-oxidoreductase, encoded by MAN2 [YNR073C].
- NAD + Mannitol → H+ + NADH + D-fructose in the cytoplasm. D-Mannitol:NAD+ 2-oxidoreductase, encoded by MAN2 [YNR073C].
- ATP + D-fructose → H+ + ADP + beta-D-Fructose 6-phosphate in the cytoplasm. ATP:D-fructose 6-phosphotransferase, encoded by NGK1 [YLR446W].
- ATP + beta-D-Fructose 6-phosphate → H+ + ADP + beta-D-fructose 2,6-bisphosphate in the cytoplasm. ATP:D-fructose-6-phosphate 2-phosphotransferase, encoded by YLR345W.
- D-glucose + alpha-D-Glucose → H2O + Isomaltose in the cytoplasm. Isomaltose 6-alpha-D-glucanohydrolase, encoded by IMA2 [YOL157C].
- H2O + Isomaltose → D-glucose + alpha-D-Glucose in the cytoplasm. Isomaltose 6-alpha-D-glucanohydrolase, encoded by IMA2 [YOL157C].
- 2 D-glucose → 2 H2O + Dextrin in the cytoplasm. Dextrin 6-alpha-D-glucanohydrolase, encoded by IMA2 [YOL157C].
- 2 H2O + Dextrin → 2 D-glucose in the cytoplasm. Dextrin 6-alpha-D-glucanohydrolase, encoded by IMA2 [YOL157C].
- H2O + methyl alpha-D-glucopyranoside ⇌ D-glucose + methanol in the cytoplasm. beta-glucosidase (methyl-alpha-D-glucoside), no gene assigned.
- ATP + alpha-D-Glucose → H+ + ADP + alpha-D-Glucose 6-phosphate in the cytoplasm. ATP:alpha-D-glucose 6-phosphotransferase, encoded by NGK1 [YLR446W].
- alpha-D-Glucose 6-phosphate → beta-D-Glucose 6-phosphate in the cytoplasm. alpha-D-Glucose 6-phosphate ketol-isomerase, encoded by YMR099C.
- beta-D-Glucose 6-phosphate → alpha-D-Glucose 6-phosphate in the cytoplasm. alpha-D-Glucose 6-phosphate ketol-isomerase, encoded by YMR099C.
- 2 alpha-D-Glucose → H2O + Starch in the cytoplasm. Oligo-1,6-glucosidase IMA2 (EC 3.2.1.10) (Alpha-glucosidase) (Isomaltase 2), encoded by IMA2 [YOL157C].
- H2O + Starch → 2 alpha-D-Glucose in the cytoplasm. Oligo-1,6-glucosidase IMA2 (EC 3.2.1.10) (Alpha-glucosidase) (Isomaltase 2), encoded by IMA2 [YOL157C].
- sucrose + stachyose → 2 raffinose in the cytoplasm. stachyose synthase, no gene assigned.
- UDP-N-acetyl-alpha-D-glucosamine + 1-phosphatidyl-1D-myo-inositol (1-16:0, 2-18:1) → H+ + UDP + 6-(N-acetyl-alpha-D-glucosaminyl)-1-phosphatidyl-1D-myo-inositol in the cytoplasm. N-Acetyle-Glucoseamine-transferase, encoded by GPI1 [YGR216C] and GPI2 [YPL076W] and SPT14 [YPL175W] and GPI15 [YNL038W] and GPI19 [YDR437W] and ERI1 [YPL096C-A].
- H2O + 6-(N-acetyl-alpha-D-glucosaminyl)-1-phosphatidyl-1D-myo-inositol → H+ + acetate + 6-(alpha-D-glucosaminyl)-1-phosphatidyl-1D-myo-inositol in the cytoplasm. GPI-anchor assembly, step 2, encoded by GPI12 [YMR281W].
- D-erythrose 4-phosphate + D-xylulose 5-phosphate → D-fructose 6-phosphate + glyceraldehyde 3-phosphate in the cytoplasm. transketolase 2, encoded by TKL1 [YPR074C].
- ATP + sedoheptulose 7-phosphate → H+ + ADP + sedoheptulose 1,7-bisphosphate in the cytoplasm. phosphofructokinase (s7p), encoded by PFK2 [YMR205C].
- sedoheptulose 1,7-bisphosphate → phosphate + sedoheptulose 7-phosphate in the cytoplasm. sedoheptulose bisphosphatase, encoded by SHB17 [YKR043C].
- ATP + sedoheptulose 7-phosphate → H+ + ADP + sedoheptulose 1,7-bisphosphate in the cytoplasm. phosphofructokinase (s7p), encoded by PFK1 [YGR240C] and PFK2 [YMR205C].
- ATP + L-aspartate → ADP + 4-phospho-L-aspartate in the cytoplasm. aspartate kinase, encoded by HOM3 [YER052C].
- H+ + NADPH + 4-phospho-L-aspartate → phosphate + NADP(+) + L-aspartate 4-semialdehyde in the cytoplasm. aspartate-semialdehyde dehydrogenase, encoded by HOM2 [YDR158W].
- H+ + NADH + L-aspartate 4-semialdehyde → NAD + L-homoserine in the cytoplasm. homoserine dehydrogenase (NADH), encoded by HOM6 [YJR139C].
- ATP + L-homoserine → H+ + ADP + O-phospho-L-homoserine in the cytoplasm. homoserine kinase, encoded by THR1 [YHR025W].
- H2O + O-phospho-L-homoserine → phosphate + L-threonine in the cytoplasm. threonine synthase, encoded by THR4 [YCR053W].
- L-threonine → ammonium + 2-oxobutanoate in the cytoplasm. L-threonine deaminase, encoded by CHA1 [YCL064C].
- L-threonine → acetaldehyde + L-glycine in the cytoplasm. threonine aldolase, encoded by GLY1 [YEL046C].
- L-glycine + S-Substituted L-cysteine → H2O + R-S-Cysteinylglycine in the cytoplasm. Cys-Gly metallodipeptidase DUG1 (EC 3.4.13.-) (Deficient in utilization of glutathione protein 1) (GSH degradosomal complex subunit DUG1), encoded by DUG1 [YFR044C].
- H2O + R-S-Cysteinylglycine → L-glycine + S-Substituted L-cysteine in the cytoplasm. Cys-Gly metallodipeptidase DUG1 (EC 3.4.13.-) (Deficient in utilization of glutathione protein 1) (GSH degradosomal complex subunit DUG1), encoded by DUG1 [YFR044C].
- NAD + L-glycine + Sulfur donor → 3 H2O + nicotinamide + ADP-5-ethyl-4-methylthiazole-2-carboxylate in the cytoplasm. Thiamine thiazole synthase (Thiazole biosynthetic enzyme), encoded by THI4 [YGR144W].
- H2O + nicotinamide → ammonium + nicotinate in the cytoplasm. nicotinamidase, encoded by PNC1 [YGL037C].
- S-adenosyl-L-methionine + nicotinamide → S-adenosyl-L-homocysteine + 1-methylnicotinamide in the cytoplasm. nicotinamide N-methyltransferase, encoded by NNT1 [YLR285W].
- H+ + S-adenosyl-L-homocysteine + anserine → S-adenosyl-L-methionine + carnosine in the cytoplasm. S-adenosyl-L-methionine:carnosine N-methyltransferase, encoded by YNL092W.
- S-adenosyl-L-methionine + zymosterol → H+ + S-adenosyl-L-homocysteine + fecosterol in the cytoplasm. S-adenosyl-methionine delta-24-sterol-c-methyltransferase, encoded by ERG6 [YML008C].
- fecosterol → episterol in the cytoplasm. C-8 sterol isomerase, encoded by ERG2 [YMR202W].
- H+ + NADPH + oxygen + episterol → 2 H2O + NADP(+) + ergosta-5,7,24(28)-trien-3beta-ol in the cytoplasm. C-5 sterol desaturase, encoded by ERG3 [YLR056W].
- H+ + NADPH + oxygen + ergosta-5,7,24(28)-trien-3beta-ol → 2 H2O + NADP(+) + ergosta-5,7,22,24(28)-tetraen-3beta-ol in the cytoplasm. C-22 sterol desaturase (NADP), encoded by ERG5 [YMR015C].
- S-adenosyl-L-methionine + trans-aconitate → S-adenosyl-L-homocysteine + (2E)-3-(methoxycarbonyl)pent-2-enedioic acid in the cytoplasm. trans-aconitate 3-methyltransferase, encoded by TMT1 [YER175C].
- 2 S-adenosyl-L-methionine + uroporphyrinogen III → H+ + 2 S-adenosyl-L-homocysteine + precorrin-2 in the cytoplasm. uroporphyrinogen methyltransferase, encoded by MET1 [YKR069W].
- NAD + precorrin-2 → H+ + NADH + sirohydrochlorin in the cytoplasm. sirohydrochlorin dehydrogenase, encoded by MET8 [YBR213W].
- sirohydrochlorin + iron(2+) → 3 H+ + siroheme in the cytoplasm. sirohydrochlorin ferrochetalase, encoded by MET8 [YBR213W].
- oxygen + S-adenosyl-L-methionine + zymosterol → H+ + 2 H2O + S-adenosyl-L-homocysteine + ergosta-5,7,22,24(28)-tetraen-3beta-ol in the cytoplasm. cholestenol delta-isomerase, lumped reaction, no gene assigned.
- S-adenosyl-L-methionine + [cytochrome c]-L-lysine → H+ + S-adenosyl-L-homocysteine + [cytochrome c]-N6-methyl-L-lysine in the cytoplasm. Cytochrome c lysine N-methyltransferase 1 (EC 2.1.1.59), encoded by CTM1 [YHR109W].
- S-adenosyl-L-methionine + Protein C-terminal S-farnesyl-L-cysteine → S-adenosyl-L-homocysteine + Protein C-terminal S-farnesyl-L-cysteine methyl ester in the cytoplasm. S-Adenosyl-L-methionine:protein-C-terminal-S-farnesyl-L-cysteine O-methyltransferase, encoded by STE14 [YDR410C].
- S-adenosyl-L-methionine + carnosine → H+ + S-adenosyl-L-homocysteine + anserine in the cytoplasm. S-adenosyl-L-methionine:carnosine N-methyltransferase, encoded by YNL092W.
- 3 H2O + nicotinamide + ADP-5-ethyl-4-methylthiazole-2-carboxylate → NAD + L-glycine + Sulfur donor in the cytoplasm. Thiamine thiazole synthase (Thiazole biosynthetic enzyme), encoded by THI4 [YGR144W].
- ATP + L-threonine + tRNA(Thr) → AMP + diphosphate + Thr-tRNA(Thr) in the cytoplasm. threonyl-tRNA synthetase, encoded by THS1 [YIL078W].
- 1534 H2O + 767 ATP + 767 GTP + 24 Ala-tRNA(Ala) + 8 Arg-tRNA(Arg) + 10 Asn-tRNA(Asn) + 22 Asp-tRNA(Asp) + 11 Cys-tRNA(Cys) + 10 Gln-tRNA(Gln) + 25 Glu-tRNA(Glu) + 36 Gly-tRNA(Gly) + 17 His-tRNA(His) + 28 Ile-tRNA(Ile) + 27 Leu-tRNA(Leu) + 31 Lys-tRNA(Lys) + 12 Met-tRNA(Met) + 14 Phe-tRNA(Phe) + 19 Pro-tRNA(Pro) + 26 Ser-tRNA(Ser) + 16 Thr-tRNA(Thr) + 5 Trp-tRNA(Trp) + 6 Tyr-tRNA(Tyr) + 36 Val-tRNA(Val) → 1534 H+ + 1534 phosphate + 767 ADP + 767 GDP + 24 tRNA(Ala) + 8 tRNA(Arg) + 10 tRNA(Asn) + 22 tRNA(Asp) + 11 tRNA(Cys) + 10 tRNA(Gln) + 25 tRNA(Glu) + 36 tRNA(Gly) + 17 tRNA(His) + 28 tRNA(Ile) + 27 tRNA(Leu) + 31 tRNA(Lys) + 12 tRNA(Met) + 14 tRNA(Phe) + 19 tRNA(Pro) + 26 tRNA(Ser) + 16 tRNA(Thr) + 5 tRNA(Trp) + 6 tRNA(Tyr) + 36 tRNA(Val) + YAL060W_peptide in the cytoplasm. r_YAL060W_peptide_translation, no gene assigned.
- YAL060W_peptide → YAL060W_folding in the cytoplasm. YAL060W folding into c, no gene assigned.
- YAL060W_folding → r_0003_fwd_complex in the cytoplasm. r_0003_fwd_complex_formation, no gene assigned.
- YAL060W_folding → r_0003_rvs_complex in the cytoplasm. r_0003_rvs_complex_formation, no gene assigned.
- YAL060W_folding → YAL060W_misfolding in the cytoplasm. YAL060W Misfolding, no gene assigned.
- YAL060W_misfolding → YAL060W_subunit in the cytoplasm. YAL060W Misfolding, no gene assigned.
- 496 H2O + 496 ATP + YAL060W_subunit → 496 H+ + 496 phosphate + 25 L-glutamate + 12 L-methionine + 24 L-alanine + 10 L-glutamine + 496 ADP + 22 L-aspartate + 36 L-glycine + 8 L-arginine + 10 L-asparagine + 26 L-serine + 11 L-cysteine + 17 L-histidine + 28 L-isoleucine + 19 L-proline + 16 L-threonine + 5 L-tryptophan + 6 L-tyrosine + 27 L-leucine + 31 L-lysine + 14 L-phenylalanine + 36 L-valine in the cytoplasm. r_YAL060W_subunit_degradation, no gene assigned.
- H+ + ADP + N(omega)-phospho-L-arginine ⇌ ATP + L-arginine in the cytoplasm. ATP:L-arginine Nomega-phosphotransferase, no gene assigned.
- ATP + L-serine + tRNA(Ser) → AMP + diphosphate + Ser-tRNA(Ser) in the cytoplasm. seryl-tRNA synthetase, encoded by DIA4 [YHR011W].
- 1674 H2O + 837 ATP + 837 GTP + 36 Ala-tRNA(Ala) + 22 Arg-tRNA(Arg) + 17 Asn-tRNA(Asn) + 25 Asp-tRNA(Asp) + 14 Cys-tRNA(Cys) + 6 Gln-tRNA(Gln) + 34 Glu-tRNA(Glu) + 37 Gly-tRNA(Gly) + 18 His-tRNA(His) + 32 Ile-tRNA(Ile) + 32 Leu-tRNA(Leu) + 23 Lys-tRNA(Lys) + 11 Met-tRNA(Met) + 12 Phe-tRNA(Phe) + 18 Pro-tRNA(Pro) + 17 Ser-tRNA(Ser) + 21 Thr-tRNA(Thr) + 5 Trp-tRNA(Trp) + 12 Tyr-tRNA(Tyr) + 26 Val-tRNA(Val) → 1674 H+ + 1674 phosphate + 837 ADP + 837 GDP + 36 tRNA(Ala) + 22 tRNA(Arg) + 17 tRNA(Asn) + 25 tRNA(Asp) + 14 tRNA(Cys) + 6 tRNA(Gln) + 34 tRNA(Glu) + 37 tRNA(Gly) + 18 tRNA(His) + 32 tRNA(Ile) + 32 tRNA(Leu) + 23 tRNA(Lys) + 11 tRNA(Met) + 12 tRNA(Phe) + 18 tRNA(Pro) + 17 tRNA(Ser) + 21 tRNA(Thr) + 5 tRNA(Trp) + 12 tRNA(Tyr) + 26 tRNA(Val) + YAL061W_peptide in the cytoplasm. r_YAL061W_peptide_translation, no gene assigned.
- YAL061W_peptide → YAL061W_folding in the cytoplasm. YAL061W folding into c, no gene assigned.
- YAL061W_folding → r_4153_fwd_complex in the cytoplasm. r_4153_fwd_complex_formation, no gene assigned.
- YAL061W_folding → r_4153_rvs_complex in the cytoplasm. r_4153_rvs_complex_formation, no gene assigned.
- YAL061W_folding → r_4154_fwd_complex in the cytoplasm. r_4154_fwd_complex_formation, no gene assigned.
- YAL061W_folding → r_4154_rvs_complex in the cytoplasm. r_4154_rvs_complex_formation, no gene assigned.
- YAL061W_folding → YAL061W_misfolding in the cytoplasm. YAL061W Misfolding, no gene assigned.
- YAL061W_misfolding → YAL061W_subunit in the cytoplasm. YAL061W Misfolding, no gene assigned.
- 542 H2O + 542 ATP + YAL061W_subunit → 542 H+ + 542 phosphate + 34 L-glutamate + 11 L-methionine + 36 L-alanine + 6 L-glutamine + 542 ADP + 25 L-aspartate + 37 L-glycine + 22 L-arginine + 17 L-asparagine + 17 L-serine + 14 L-cysteine + 18 L-histidine + 32 L-isoleucine + 18 L-proline + 21 L-threonine + 5 L-tryptophan + 12 L-tyrosine + 32 L-leucine + 23 L-lysine + 12 L-phenylalanine + 26 L-valine in the cytoplasm. r_YAL061W_subunit_degradation, no gene assigned.
- ATP + bicarbonate + L-threonine → H2O + diphosphate + L-Threonylcarbamoyladenylate in the cytoplasm. ATP:L-threonyl,bicarbonate adenylyltransferase, encoded by SUA5 [YGL169W].
- ATP + bicarbonate + L-threonine → H2O + diphosphate + TC-AMP in the cytoplasm. threonylcarbamoyladenylate synthase, no gene assigned.
- oxygen + L-tryptophan → N-formyl-L-kynurenine in the cytoplasm. L-tryptophan:oxygen 2,3-oxidoreductase (decyclizing), encoded by BNA2 [YJR078W].
- H2O + N-formyl-L-kynurenine → H+ + formate + L-kynurenine in the cytoplasm. N-formyl-L-kynurenine amidohydrolase, encoded by BNA7 [YDR428C].
- H+ + NADPH + oxygen + L-kynurenine → H2O + NADP(+) + 3-hydroxy-L-kynurenine in the cytoplasm. kynurenine 3-monooxygenase, encoded by BNA4 [YBL098W].
- H2O + 3-hydroxy-L-kynurenine → 3-hydroxyanthranilate + L-alanine in the cytoplasm. 3-hydroxy-L-kynurenine hydrolase, encoded by BNA5 [YLR231C].
- oxygen + 3-hydroxyanthranilate → H+ + 2-amino-3-carboxymuconate-6-semialdehyde in the cytoplasm. 3-hydroxyanthranilate 3,4-dioxygenase, encoded by BNA1 [YJR025C].
- 2-amino-3-carboxymuconate-6-semialdehyde → H2O + quinolinate in the cytoplasm. spontaneous 2-amino-3-carboxymuconate-6-semialdehyde to quinolinate, no gene assigned.
- ATP + L-tryptophan + tRNA(Trp) → AMP + diphosphate + Trp-tRNA(Trp) in the cytoplasm. tryptophanyl-tRNA synthetase, encoded by WRS1 [YOL097C].
- 1834 H2O + 917 ATP + 917 GTP + 40 Ala-tRNA(Ala) + 16 Arg-tRNA(Arg) + 21 Asn-tRNA(Asn) + 21 Asp-tRNA(Asp) + 6 Cys-tRNA(Cys) + 18 Gln-tRNA(Gln) + 34 Glu-tRNA(Glu) + 46 Gly-tRNA(Gly) + 4 His-tRNA(His) + 30 Ile-tRNA(Ile) + 27 Leu-tRNA(Leu) + 31 Lys-tRNA(Lys) + 11 Met-tRNA(Met) + 21 Phe-tRNA(Phe) + 14 Pro-tRNA(Pro) + 37 Ser-tRNA(Ser) + 23 Thr-tRNA(Thr) + 6 Trp-tRNA(Trp) + 15 Tyr-tRNA(Tyr) + 37 Val-tRNA(Val) → 1834 H+ + 1834 phosphate + 917 ADP + 917 GDP + 40 tRNA(Ala) + 16 tRNA(Arg) + 21 tRNA(Asn) + 21 tRNA(Asp) + 6 tRNA(Cys) + 18 tRNA(Gln) + 34 tRNA(Glu) + 46 tRNA(Gly) + 4 tRNA(His) + 30 tRNA(Ile) + 27 tRNA(Leu) + 31 tRNA(Lys) + 11 tRNA(Met) + 21 tRNA(Phe) + 14 tRNA(Pro) + 37 tRNA(Ser) + 23 tRNA(Thr) + 6 tRNA(Trp) + 15 tRNA(Tyr) + 37 tRNA(Val) + YAL062W_peptide in the cytoplasm. r_YAL062W_peptide_translation, no gene assigned.
- H+ + tRNA(Tyr) + D-tyrosine → H2O + D-tyrosyl-tRNA(Tyr) in the cytoplasm. D-aminoacyl-tRNA deacylase (DTD) (EC 3.1.1.96) (D-tyrosyl-tRNA(Tyr) deacylase) (Gly-tRNA(Ala) deacylase) (EC 3.1.1.-), encoded by DTD1 [YDL219W].
- H2O + D-tyrosyl-tRNA(Tyr) → H+ + tRNA(Tyr) + D-tyrosine in the cytoplasm. D-aminoacyl-tRNA deacylase (DTD) (EC 3.1.1.96) (D-tyrosyl-tRNA(Tyr) deacylase) (Gly-tRNA(Ala) deacylase) (EC 3.1.1.-), encoded by DTD1 [YDL219W].
- ATP + L-valine + tRNA(Val) → AMP + diphosphate + Val-tRNA(Val) in the cytoplasm. valyl-tRNA synthetase, encoded by VAS1 [YGR094W].
- 1230 H2O + 615 ATP + 615 GTP + 19 Ala-tRNA(Ala) + 12 Arg-tRNA(Arg) + 9 Asn-tRNA(Asn) + 21 Asp-tRNA(Asp) + Cys-tRNA(Cys) + 9 Gln-tRNA(Gln) + 26 Glu-tRNA(Glu) + 19 Gly-tRNA(Gly) + 6 His-tRNA(His) + 22 Ile-tRNA(Ile) + 29 Leu-tRNA(Leu) + 29 Lys-tRNA(Lys) + 4 Met-tRNA(Met) + 11 Phe-tRNA(Phe) + 13 Pro-tRNA(Pro) + 20 Ser-tRNA(Ser) + 19 Thr-tRNA(Thr) + 5 Trp-tRNA(Trp) + 12 Tyr-tRNA(Tyr) + 21 Val-tRNA(Val) → 1230 H+ + 1230 phosphate + 615 ADP + 615 GDP + 19 tRNA(Ala) + 12 tRNA(Arg) + 9 tRNA(Asn) + 21 tRNA(Asp) + tRNA(Cys) + 9 tRNA(Gln) + 26 tRNA(Glu) + 19 tRNA(Gly) + 6 tRNA(His) + 22 tRNA(Ile) + 29 tRNA(Leu) + 29 tRNA(Lys) + 4 tRNA(Met) + 11 tRNA(Phe) + 13 tRNA(Pro) + 20 tRNA(Ser) + 19 tRNA(Thr) + 5 tRNA(Trp) + 12 tRNA(Tyr) + 21 tRNA(Val) + YAR015W_peptide in the cytoplasm. r_YAR015W_peptide_translation, no gene assigned.
- 2754 H2O + 1377 ATP + 1377 GTP + 53 Ala-tRNA(Ala) + 46 Arg-tRNA(Arg) + 31 Asn-tRNA(Asn) + 48 Asp-tRNA(Asp) + 11 Cys-tRNA(Cys) + 36 Gln-tRNA(Gln) + 29 Glu-tRNA(Glu) + 33 Gly-tRNA(Gly) + 19 His-tRNA(His) + 32 Ile-tRNA(Ile) + 67 Leu-tRNA(Leu) + 26 Lys-tRNA(Lys) + 10 Met-tRNA(Met) + 33 Phe-tRNA(Phe) + 30 Pro-tRNA(Pro) + 56 Ser-tRNA(Ser) + 52 Thr-tRNA(Thr) + 10 Trp-tRNA(Trp) + 27 Tyr-tRNA(Tyr) + 39 Val-tRNA(Val) → 2754 H+ + 2754 phosphate + 1377 ADP + 1377 GDP + 53 tRNA(Ala) + 46 tRNA(Arg) + 31 tRNA(Asn) + 48 tRNA(Asp) + 11 tRNA(Cys) + 36 tRNA(Gln) + 29 tRNA(Glu) + 33 tRNA(Gly) + 19 tRNA(His) + 32 tRNA(Ile) + 67 tRNA(Leu) + 26 tRNA(Lys) + 10 tRNA(Met) + 33 tRNA(Phe) + 30 tRNA(Pro) + 56 tRNA(Ser) + 52 tRNA(Thr) + 10 tRNA(Trp) + 27 tRNA(Tyr) + 39 tRNA(Val) + YAR035W_peptide in the cytoplasm. r_YAR035W_peptide_translation, no gene assigned.
- 1874 H2O + 937 ATP + 937 GTP + 29 Ala-tRNA(Ala) + 15 Arg-tRNA(Arg) + 33 Asn-tRNA(Asn) + 34 Asp-tRNA(Asp) + 9 Cys-tRNA(Cys) + 15 Gln-tRNA(Gln) + 24 Glu-tRNA(Glu) + 29 Gly-tRNA(Gly) + 9 His-tRNA(His) + 23 Ile-tRNA(Ile) + 35 Leu-tRNA(Leu) + 26 Lys-tRNA(Lys) + 9 Met-tRNA(Met) + 26 Phe-tRNA(Phe) + 13 Pro-tRNA(Pro) + 39 Ser-tRNA(Ser) + 37 Thr-tRNA(Thr) + 7 Trp-tRNA(Trp) + 28 Tyr-tRNA(Tyr) + 28 Val-tRNA(Val) → 1874 H+ + 1874 phosphate + 937 ADP + 937 GDP + 29 tRNA(Ala) + 15 tRNA(Arg) + 33 tRNA(Asn) + 34 tRNA(Asp) + 9 tRNA(Cys) + 15 tRNA(Gln) + 24 tRNA(Glu) + 29 tRNA(Gly) + 9 tRNA(His) + 23 tRNA(Ile) + 35 tRNA(Leu) + 26 tRNA(Lys) + 9 tRNA(Met) + 26 tRNA(Phe) + 13 tRNA(Pro) + 39 tRNA(Ser) + 37 tRNA(Thr) + 7 tRNA(Trp) + 28 tRNA(Tyr) + 28 tRNA(Val) + YAR071W_peptide in the cytoplasm. r_YAR071W_peptide_translation, no gene assigned.
- YAR071W_peptide → YAR071W_translocate_1 in the cytoplasm. YAR071W signal peptide recognition, no gene assigned.
- YAR071W_translocate_1 → YAR071W_translocate_2 in the cytoplasm. YAR071W signal peptide recognition, no gene assigned.
- 2 H2O + 2 GTP + YAR071W_translocate_2 → H+ + 2 phosphate + 2 GDP + YAR071W_translocate_3 in the cytoplasm. Biding of YAR071W-SRPC-SRC to the translocator SEC61C SRCPC and SRC dissociation, no gene assigned.
- 2 H2O + 2 GTP + YAR071W_translocate_2 → H+ + 2 phosphate + 2 GDP + YAR071W_translocate_3 in the cytoplasm. Biding of YAR071W-SRPC-SRC to the translocator SEC61C alternative SRCPC and SRC dissociation, no gene assigned.
- 3042 H2O + 1521 ATP + 1521 GTP + 50 Ala-tRNA(Ala) + 38 Arg-tRNA(Arg) + 33 Asn-tRNA(Asn) + 36 Asp-tRNA(Asp) + 9 Cys-tRNA(Cys) + 21 Gln-tRNA(Gln) + 63 Glu-tRNA(Glu) + 38 Gly-tRNA(Gly) + 19 His-tRNA(His) + 55 Ile-tRNA(Ile) + 65 Leu-tRNA(Leu) + 59 Lys-tRNA(Lys) + 20 Met-tRNA(Met) + 38 Phe-tRNA(Phe) + 37 Pro-tRNA(Pro) + 64 Ser-tRNA(Ser) + 37 Thr-tRNA(Thr) + 4 Trp-tRNA(Trp) + 24 Tyr-tRNA(Tyr) + 50 Val-tRNA(Val) → 3042 H+ + 3042 phosphate + 1521 ADP + 1521 GDP + 50 tRNA(Ala) + 38 tRNA(Arg) + 33 tRNA(Asn) + 36 tRNA(Asp) + 9 tRNA(Cys) + 21 tRNA(Gln) + 63 tRNA(Glu) + 38 tRNA(Gly) + 19 tRNA(His) + 55 tRNA(Ile) + 65 tRNA(Leu) + 59 tRNA(Lys) + 20 tRNA(Met) + 38 tRNA(Phe) + 37 tRNA(Pro) + 64 tRNA(Ser) + 37 tRNA(Thr) + 4 tRNA(Trp) + 24 tRNA(Tyr) + 50 tRNA(Val) + YBL011W_peptide in the cytoplasm. r_YBL011W_peptide_translation, no gene assigned.
- YBL011W_peptide → YBL011W_translocate_1 in the cytoplasm. YBL011W_Post_translation_PSTA_sec_RAC_complex, no gene assigned.
- H2O + ATP + YBL011W_translocate_1 → H+ + phosphate + ADP + YBL011W_translocate_2 in the cytoplasm. YBL011W_Post_translation_PSTA_sec_Ssa1_Ydj1_Snl1_complex, no gene assigned.
- YBL011W_translocate_2 → YBL011W_translocate_3 in the cytoplasm. YBL011W_Post_translation_PSTA_sec_SEC61SEC63C_complex, no gene assigned.
- 1610 H2O + 805 ATP + 805 GTP + 35 Ala-tRNA(Ala) + 32 Arg-tRNA(Arg) + 19 Asn-tRNA(Asn) + 20 Asp-tRNA(Asp) + 9 Cys-tRNA(Cys) + 19 Gln-tRNA(Gln) + 16 Glu-tRNA(Glu) + 25 Gly-tRNA(Gly) + 8 His-tRNA(His) + 21 Ile-tRNA(Ile) + 50 Leu-tRNA(Leu) + 22 Lys-tRNA(Lys) + 10 Met-tRNA(Met) + 17 Phe-tRNA(Phe) + 25 Pro-tRNA(Pro) + 23 Ser-tRNA(Ser) + 23 Thr-tRNA(Thr) + 2 Trp-tRNA(Trp) + 7 Tyr-tRNA(Tyr) + 19 Val-tRNA(Val) → 1610 H+ + 1610 phosphate + 805 ADP + 805 GDP + 35 tRNA(Ala) + 32 tRNA(Arg) + 19 tRNA(Asn) + 20 tRNA(Asp) + 9 tRNA(Cys) + 19 tRNA(Gln) + 16 tRNA(Glu) + 25 tRNA(Gly) + 8 tRNA(His) + 21 tRNA(Ile) + 50 tRNA(Leu) + 22 tRNA(Lys) + 10 tRNA(Met) + 17 tRNA(Phe) + 25 tRNA(Pro) + 23 tRNA(Ser) + 23 tRNA(Thr) + 2 tRNA(Trp) + 7 tRNA(Tyr) + 19 tRNA(Val) + YBL013W_peptide in the cytoplasm. r_YBL013W_peptide_translation, no gene assigned.
- 2110 H2O + 1055 ATP + 1055 GTP + 40 Ala-tRNA(Ala) + 26 Arg-tRNA(Arg) + 30 Asn-tRNA(Asn) + 34 Asp-tRNA(Asp) + 4 Cys-tRNA(Cys) + 14 Gln-tRNA(Gln) + 33 Glu-tRNA(Glu) + 34 Gly-tRNA(Gly) + 20 His-tRNA(His) + 33 Ile-tRNA(Ile) + 44 Leu-tRNA(Leu) + 34 Lys-tRNA(Lys) + 14 Met-tRNA(Met) + 22 Phe-tRNA(Phe) + 34 Pro-tRNA(Pro) + 28 Ser-tRNA(Ser) + 27 Thr-tRNA(Thr) + 5 Trp-tRNA(Trp) + 13 Tyr-tRNA(Tyr) + 38 Val-tRNA(Val) → 2110 H+ + 2110 phosphate + 1055 ADP + 1055 GDP + 40 tRNA(Ala) + 26 tRNA(Arg) + 30 tRNA(Asn) + 34 tRNA(Asp) + 4 tRNA(Cys) + 14 tRNA(Gln) + 33 tRNA(Glu) + 34 tRNA(Gly) + 20 tRNA(His) + 33 tRNA(Ile) + 44 tRNA(Leu) + 34 tRNA(Lys) + 14 tRNA(Met) + 22 tRNA(Phe) + 34 tRNA(Pro) + 28 tRNA(Ser) + 27 tRNA(Thr) + 5 tRNA(Trp) + 13 tRNA(Tyr) + 38 tRNA(Val) + YBL015W_peptide in the cytoplasm. r_YBL015W_peptide_translation, no gene assigned.